De Novo Triacylglycerol Biosynthesis TG(14:1(9Z)/15:0/22:0) (SMP0073133, PW074149)

Organism: Bos taurus
Category: Metabolic

Summary
A triglyceride (TG, triacylglycerol, TAG, or triacylglyceride) is an ester derived from glycerol and three fatty acids. Triglycerides are the main constituents of body fat in humans and other animals, as well as vegetable fat. They are also present in the blood to enable the bidirectional transference of adipose fat and blood glucose from the liver, and are a major component of human skin oils (Wikipedia). De novo biosynthesis of triglycerides is also known as the phosphatidic acid pathway, and it is mainly associated with the liver and adipose tissue. All membrane-localized enzymes are coloured dark green in the image. First, dihydroxyacetone phosphate (or glycerone phosphate) from glycolysis is used by the cytosolic enzyme glycerol-3-phosphate dehydrogenase [NAD(+)] to synthesize sn-glycerol 3-phosphate. Second, the mitochondrial outer membrane enzyme glycerol-3-phosphate acyltransferase esterifies an acyl-group to the sn-1 position of sn-glycerol 3-phosphate to form 1-acyl-sn-glycerol 3-phosphate (lysophosphatidic acid or LPA). The next three steps are localized to the endoplasmic reticulum membrane. The enzyme 1-acyl-sn-glycerol-3-phosphate acyltransferase converts LPA into phosphatidic acid (1,2-diacyl-sn-glycerol 3-phosphate) by esterifying an acyl-group to the sn-2 position of the glycerol backbone. Next, magnesium-dependent phosphatidate phosphatase catalyzes the conversion of phosphatidic acid into diacylglycerol. Last, the enzyme diacylglycerol O-acyltransferase synthesizes triacylglycerol from diacylglycerol and a fatty acyl-CoA.

Reactions
1. NADH + Dihydroxyacetone phosphate + Hydrogen Ion => NAD + Glycerol 3-phosphate; catalysed by Glycerol-3-phosphate dehydrogenase [NAD(+)], cytoplasmic (GPD1)
2. Myristoleoyl-CoA + Glycerol 3-phosphate => Coenzyme A + LPA(14:1(9Z)/0:0); catalysed by Dihydroxyacetone phosphate acyltransferase (GNPAT)
3. Transport: LPA(14:1(9Z)/0:0) [Mitochondrial Outer Membrane] => LPA(14:1(9Z)/0:0) [Endoplasmic Reticulum Membrane]
4. Pentadecanoyl-CoA + LPA(14:1(9Z)/0:0) => Coenzyme A + PA(14:1(9Z)/15:0); catalysed by 1-acyl-sn-glycerol-3-phosphate acyltransferase alpha (AGPAT1)
5. Water + PA(14:1(9Z)/15:0) => DG(14:1(9Z)/15:0/0:0) + Phosphate; catalysed by Lipin 1 (LPIN1)
6. Docosanoyl-CoA + DG(14:1(9Z)/15:0/0:0) => Coenzyme A + TG(14:1(9Z)/15:0/22:0); catalysed by Diacylglycerol O-acyltransferase 1 (DGAT1)

Linked pathways
Glycolysis via Dihydroxyacetone phosphate

Proteins
Glycerol-3-phosphate dehydrogenase [NAD(+)], cytoplasmic (GPD1, Q5EA88); Dihydroxyacetone phosphate acyltransferase (GNPAT, A4IF87); Lipin 1 (LPIN1, E1BPE8); Diacylglycerol O-acyltransferase 1 (DGAT1, Q8MK44); 1-acyl-sn-glycerol-3-phosphate acyltransferase alpha (AGPAT1, Q95JH2)

Metabolites
Coenzyme A; DG(14:1(9Z)/15:0/0:0); Dihydroxyacetone phosphate; Docosanoyl-CoA; Glycerol 3-phosphate; Hydrogen Ion; LPA(14:1(9Z)/0:0); Myristoleoyl-CoA; NAD; NADH; PA(14:1(9Z)/15:0); Pentadecanoyl-CoA; Phosphate; TG(14:1(9Z)/15:0/22:0); Water